# De Novo Triacylglycerol Biosynthesis TG(14:0/14:1(9Z)/18:0) (SMP0095724, PW096747)

Organism: Drosophila melanogaster
Category: Metabolite Pathway / Metabolic

## Description
A triglyceride (TG, triacylglycerol, TAG, or triacylglyceride) is an ester derived from glycerol and three fatty acids. Triglycerides are the main constituents of body fat in humans and other animals, as well as vegetable fat (Wikipedia). De novo biosynthesis of triglycerides is also known as the phosphatidic acid pathway. All membrane-localized enzymes are coloured dark green in the image. First, dihydroxyacetone phosphate (or glycerone phosphate) from glycolysis is used by the cytoplasmic enzyme glycerol-3-phosphate dehydrogenase [NAD(+)] to synthesize sn-glycerol 3-phosphate. Second, the mitochondrial outer membrane enzyme glycerol-3-phosphate acyltransferase esterifies an acyl-group to the sn-1 position of sn-glycerol 3-phosphate to form 1-acyl-sn-glycerol 3-phosphate (lysophosphatidic acid or LPA). The next three steps are localized to the endoplasmic reticulum membrane. The enzyme 1-acyl-sn-glycerol-3-phosphate acyltransferase converts LPA into phosphatidic acid (1,2-diacyl-sn-glycerol 3-phosphate) by esterifying an acyl-group to the sn-2 position of the glycerol backbone. Next, phosphatidate phosphatase catalyzes the conversion of phosphatidic acid into diacylglycerol. Last, the enzyme diacylglycerol O-acyltransferase synthesizes triacylglycerol from diacylglycerol and a fatty acyl-CoA.

## Proteins
Putative phosphatidate phosphatase (wun, Q9V576); BcDNA.GH07066 (mino, Q9Y137); O-acyltransferase (CG8112, Q8MYW9); 1-acyl-sn-glycerol-3-phosphate acyltransferase (Agpat1, Q9VYJ4); Glycerol-3-phosphate dehydrogenase [NAD(+)], cytoplasmic (Gpdh, Q9VML0)

## Metabolites
Coenzyme A; DG(14:0/14:1(9Z)/0:0); Dihydroxyacetone phosphate; Glycerol 3-phosphate; Hydrogen Ion; LPA(14:0/0:0); Myristoleoyl-CoA; NAD; NADH; PA(14:0/14:1(9Z)); Phosphate; Stearoyl-CoA; TG(14:0/14:1(9Z)/18:0); Tetradecanoyl-CoA; Water

## Steps
1. NADH + Dihydroxyacetone phosphate + Hydrogen Ion => NAD + Glycerol 3-phosphate; catalyst: Glycerol-3-phosphate dehydrogenase [NAD(+)], cytoplasmic (Gpdh)
2. Tetradecanoyl-CoA + Glycerol 3-phosphate => Coenzyme A + LPA(14:0/0:0); catalyst: BcDNA.GH07066 (mino)
3. Transport: LPA(14:0/0:0) [Mitochondrial Outer Membrane] => LPA(14:0/0:0) [Endoplasmic Reticulum Membrane]
4. LPA(14:0/0:0) + Myristoleoyl-CoA => Coenzyme A + PA(14:0/14:1(9Z)); catalyst: 1-acyl-sn-glycerol-3-phosphate acyltransferase (Agpat1)
5. PA(14:0/14:1(9Z)) + Water => DG(14:0/14:1(9Z)/0:0) + Phosphate; catalyst: Phosphatidate phosphatase (wun)
6. Stearoyl-CoA + DG(14:0/14:1(9Z)/0:0) => Coenzyme A + TG(14:0/14:1(9Z)/18:0); catalyst: O-acyltransferase (CG8112)

## Linked pathways
Glycolysis via Dihydroxyacetone phosphate

## References
PMID 8944226, PMID 21676256, PMID 21985965, PMID 10731132, PMID 12537568, PMID 12537572, PMID 8985246